A KEGG organism pathway
Organism: Pseudovibrio brasiliensis (Prokaryotes > Bacteria > Alphaproteobacteria > Pseudovibrio)
The steps and any description are KEGG's general ones. This genome's genes are matched to them by orthology.
Only part of this genome's gene assignments is listed here.

Reactions:
Acetyl-[acyl-carrier protein] + Malonyl-[acyl-carrier protein] => Acetoacetyl-[acp]. Acetyl-[acyl-carrier protein] + Malonyl-[acyl-carrier protein] <=> Acetoacetyl-[acp] + CO2 + Acyl-carrier protein (R04355, EC 2.3.1.179, 2.3.1.41). Catalysed by 3-oxoacyl-[acyl-carrier-protein] synthase I: fabB (KGB56_21565); 3-oxoacyl-[acyl-carrier-protein] synthase II: fabF (KGB56_09150).
(3R)-3-Hydroxybutanoyl-[acyl-carrier protein] => But-2-enoyl-[acyl-carrier protein]. (3R)-3-Hydroxybutanoyl-[acyl-carrier protein] <=> But-2-enoyl-[acyl-carrier protein] + H2O (R04428, EC 4.2.1.59). Catalysed by 3-hydroxyacyl-[acyl-carrier protein] dehydratase / trans-2-decenoyl-[acyl-carrier protein] isomerase: fabA (KGB56_21570).
But-2-enoyl-[acyl-carrier protein] => Butyryl-[acp]. Butyryl-[acp] + NAD+ <=> But-2-enoyl-[acyl-carrier protein] + NADH + H+ (R04429, EC 1.3.1.9). Catalysed by enoyl-[acyl-carrier protein] reductase I: fabI (KGB56_05970).
But-2-enoyl-[acyl-carrier protein] => Butyryl-[acp]. Butyryl-[acp] + NADP+ <=> But-2-enoyl-[acyl-carrier protein] + NADPH + H+ (R04430, EC 1.3.1.10). Catalysed by enoyl-[acyl-carrier protein] reductase I: fabI.
Butyryl-[acp] + Malonyl-[acyl-carrier protein] => 3-Oxohexanoyl-[acp]. Butyryl-[acp] + Malonyl-[acyl-carrier protein] <=> 3-Oxohexanoyl-[acp] + CO2 + Acyl-carrier protein (R04952, EC 2.3.1.179, 2.3.1.41). Catalysed by 3-oxoacyl-[acyl-carrier-protein] synthase I: fabB; 3-oxoacyl-[acyl-carrier-protein] synthase II: fabF.
(3R)-3-Hydroxyhexanoyl-[acyl-carrier protein] => trans-Hex-2-enoyl-[acp]. (3R)-3-Hydroxyhexanoyl-[acyl-carrier protein] <=> trans-Hex-2-enoyl-[acp] + H2O (R04954, EC 4.2.1.59). Catalysed by 3-hydroxyacyl-[acyl-carrier protein] dehydratase / trans-2-decenoyl-[acyl-carrier protein] isomerase: fabA.
trans-Hex-2-enoyl-[acp] => Hexanoyl-[acp]. Hexanoyl-[acp] + NAD+ <=> trans-Hex-2-enoyl-[acp] + NADH + H+ (R04955, EC 1.3.1.9). Catalysed by enoyl-[acyl-carrier protein] reductase I: fabI.
trans-Hex-2-enoyl-[acp] => Hexanoyl-[acp]. Hexanoyl-[acp] + NADP+ <=> trans-Hex-2-enoyl-[acp] + NADPH + H+ (R04956, EC 1.3.1.10). Catalysed by enoyl-[acyl-carrier protein] reductase I: fabI.
Hexanoyl-[acp] + Malonyl-[acyl-carrier protein] => 3-Oxooctanoyl-[acp]. Hexanoyl-[acp] + Malonyl-[acyl-carrier protein] <=> 3-Oxooctanoyl-[acp] + CO2 + Acyl-carrier protein (R04957, EC 2.3.1.179, 2.3.1.41). Catalysed by 3-oxoacyl-[acyl-carrier-protein] synthase I: fabB; 3-oxoacyl-[acyl-carrier-protein] synthase II: fabF.
(3R)-3-Hydroxyoctanoyl-[acyl-carrier protein] => trans-Oct-2-enoyl-[acp]. (3R)-3-Hydroxyoctanoyl-[acyl-carrier protein] <=> trans-Oct-2-enoyl-[acp] + H2O (R04537, EC 4.2.1.59). Catalysed by 3-hydroxyacyl-[acyl-carrier protein] dehydratase / trans-2-decenoyl-[acyl-carrier protein] isomerase: fabA.
trans-Oct-2-enoyl-[acp] => Octanoyl-[acp]. Octanoyl-[acp] + NAD+ <=> trans-Oct-2-enoyl-[acp] + NADH + H+ (R04958, EC 1.3.1.9). Catalysed by enoyl-[acyl-carrier protein] reductase I: fabI.
trans-Oct-2-enoyl-[acp] => Octanoyl-[acp]. Octanoyl-[acp] + NADP+ <=> trans-Oct-2-enoyl-[acp] + NADPH + H+ (R04959, EC 1.3.1.10). Catalysed by enoyl-[acyl-carrier protein] reductase I: fabI.
Octanoyl-[acp] + Malonyl-[acyl-carrier protein] => 3-Oxodecanoyl-[acp]. Octanoyl-[acp] + Malonyl-[acyl-carrier protein] <=> 3-Oxodecanoyl-[acp] + CO2 + Acyl-carrier protein (R04960, EC 2.3.1.179, 2.3.1.41). Catalysed by 3-oxoacyl-[acyl-carrier-protein] synthase I: fabB; 3-oxoacyl-[acyl-carrier-protein] synthase II: fabF.
(3R)-3-Hydroxydecanoyl-[acyl-carrier protein] => trans-Dec-2-enoyl-[acp]. (3R)-3-Hydroxydecanoyl-[acyl-carrier protein] <=> trans-Dec-2-enoyl-[acp] + H2O (R04535, EC 4.2.1.59). Catalysed by 3-hydroxyacyl-[acyl-carrier protein] dehydratase / trans-2-decenoyl-[acyl-carrier protein] isomerase: fabA.
trans-Dec-2-enoyl-[acp] => Decanoyl-[acp]. Decanoyl-[acp] + NAD+ <=> trans-Dec-2-enoyl-[acp] + NADH + H+ (R04961, EC 1.3.1.9). Catalysed by enoyl-[acyl-carrier protein] reductase I: fabI.
trans-Dec-2-enoyl-[acp] => Decanoyl-[acp]. Decanoyl-[acp] + NADP+ <=> trans-Dec-2-enoyl-[acp] + NADPH + H+ (R04962, EC 1.3.1.10). Catalysed by enoyl-[acyl-carrier protein] reductase I: fabI.
Decanoyl-[acp] + Malonyl-[acyl-carrier protein] => 3-Oxododecanoyl-[acp]. Decanoyl-[acp] + Malonyl-[acyl-carrier protein] <=> 3-Oxododecanoyl-[acp] + CO2 + Acyl-carrier protein (R04963, EC 2.3.1.179, 2.3.1.41). Catalysed by 3-oxoacyl-[acyl-carrier-protein] synthase I: fabB; 3-oxoacyl-[acyl-carrier-protein] synthase II: fabF.
(3R)-3-Hydroxydodecanoyl-[acyl-carrier protein] => trans-Dodec-2-enoyl-[acp]. (3R)-3-Hydroxydodecanoyl-[acyl-carrier protein] <=> trans-Dodec-2-enoyl-[acp] + H2O (R04965, EC 4.2.1.59). Catalysed by 3-hydroxyacyl-[acyl-carrier protein] dehydratase / trans-2-decenoyl-[acyl-carrier protein] isomerase: fabA.
trans-Dodec-2-enoyl-[acp] => Dodecanoyl-[acyl-carrier protein]. Dodecanoyl-[acyl-carrier protein] + NAD+ <=> trans-Dodec-2-enoyl-[acp] + NADH + H+ (R04724, EC 1.3.1.9). Catalysed by enoyl-[acyl-carrier protein] reductase I: fabI.
trans-Dodec-2-enoyl-[acp] => Dodecanoyl-[acyl-carrier protein]. Dodecanoyl-[acyl-carrier protein] + NADP+ <=> trans-Dodec-2-enoyl-[acp] + NADPH + H+ (R04725, EC 1.3.1.10). Catalysed by enoyl-[acyl-carrier protein] reductase I: fabI.
Dodecanoyl-[acyl-carrier protein] + Malonyl-[acyl-carrier protein] => 3-Oxotetradecanoyl-[acp]. Dodecanoyl-[acyl-carrier protein] + Malonyl-[acyl-carrier protein] <=> 3-Oxotetradecanoyl-[acp] + CO2 + Acyl-carrier protein (R04726, EC 2.3.1.179, 2.3.1.41). Catalysed by 3-oxoacyl-[acyl-carrier-protein] synthase I: fabB; 3-oxoacyl-[acyl-carrier-protein] synthase II: fabF.
(3R)-3-Hydroxytetradecanoyl-[acyl-carrier protein] => trans-Tetradec-2-enoyl-[acp]. (3R)-3-Hydroxytetradecanoyl-[acyl-carrier protein] <=> trans-Tetradec-2-enoyl-[acp] + H2O (R04568, EC 4.2.1.59). Catalysed by 3-hydroxyacyl-[acyl-carrier protein] dehydratase / trans-2-decenoyl-[acyl-carrier protein] isomerase: fabA.
trans-Tetradec-2-enoyl-[acp] => Tetradecanoyl-[acp]. Tetradecanoyl-[acp] + NAD+ <=> trans-Tetradec-2-enoyl-[acp] + NADH + H+ (R04966, EC 1.3.1.9). Catalysed by enoyl-[acyl-carrier protein] reductase I: fabI.
trans-Tetradec-2-enoyl-[acp] => Tetradecanoyl-[acp]. Tetradecanoyl-[acp] + NADP+ <=> trans-Tetradec-2-enoyl-[acp] + NADPH + H+ (R04967, EC 1.3.1.10). Catalysed by enoyl-[acyl-carrier protein] reductase I: fabI.
Tetradecanoyl-[acp] + Malonyl-[acyl-carrier protein] => 3-Oxohexadecanoyl-[acp]. Tetradecanoyl-[acp] + Malonyl-[acyl-carrier protein] <=> 3-Oxohexadecanoyl-[acp] + CO2 + Acyl-carrier protein (R04968, EC 2.3.1.179, 2.3.1.41). Catalysed by 3-oxoacyl-[acyl-carrier-protein] synthase I: fabB; 3-oxoacyl-[acyl-carrier-protein] synthase II: fabF.
(3R)-3-Hydroxypalmitoyl-[acyl-carrier protein] => trans-Hexadec-2-enoyl-[acp]. (3R)-3-Hydroxypalmitoyl-[acyl-carrier protein] <=> trans-Hexadec-2-enoyl-[acp] + H2O (R04544, EC 4.2.1.59). Catalysed by 3-hydroxyacyl-[acyl-carrier protein] dehydratase / trans-2-decenoyl-[acyl-carrier protein] isomerase: fabA.
trans-Hexadec-2-enoyl-[acp] => Hexadecanoyl-[acp]. Hexadecanoyl-[acp] + NAD+ <=> trans-Hexadec-2-enoyl-[acp] + NADH + H+ (R04969, EC 1.3.1.9). Catalysed by enoyl-[acyl-carrier protein] reductase I: fabI.
trans-Hexadec-2-enoyl-[acp] => Hexadecanoyl-[acp]. Hexadecanoyl-[acp] + NADP+ <=> trans-Hexadec-2-enoyl-[acp] + NADPH + H+ (R04970, EC 1.3.1.10). Catalysed by enoyl-[acyl-carrier protein] reductase I: fabI.
Hexadecanoyl-[acp] => 3-Oxostearoyl-[acp]. Hexadecanoyl-[acp] + Malonyl-[acyl-carrier protein] <=> 3-Oxostearoyl-[acp] + Acyl-carrier protein + CO2 (R07762, EC 2.3.1.179, 2.3.1.41). Catalysed by 3-oxoacyl-[acyl-carrier-protein] synthase I: fabB; 3-oxoacyl-[acyl-carrier-protein] synthase II: fabF.
(2E)-Octadecenoyl-[acp] => Octadecanoyl-[acyl-carrier protein]. (2E)-Octadecenoyl-[acp] + NADH + H+ <=> Octadecanoyl-[acyl-carrier protein] + NAD+ (R07765, EC 1.3.1.9). Catalysed by enoyl-[acyl-carrier protein] reductase I: fabI.

Name of this pathway: Fatty acid metabolism - Pseudovibrio brasiliensis
KEGG pathway pbri01212
Class: Pathway map
